LOS core oligosaccharide biosynthesis in Helicobacter pylori 26695
Subsystem of Helicobacter_pylori_26695_SEED_model (yw595/SEED), a genome-scale metabolic model of Helicobacter pylori 26695. It holds 5 reactions and 4 genes.

1. sedoheptulose 7-phosphate isomerase, EC 5.-.-.-
   Sedoheptulose7-phosphate ⇌ D-Glycero-D-manno-heptose7-phosphate  (cytosol)
   Genes: peg.848

2. D-glycero-D-manno-heptose 7-phosphate kinase, EC 2.7.-.-
   ATP + D-Glycero-D-manno-heptose7-phosphate ⇌ ADP + D-Glycero-D-manno-heptose1-7-bisphosphate  (cytosol)
   Genes: peg.849

3. D-glycero-D-manno-heptose 1,7-bisphosphate phosphatase, EC 3.1.-.-
   H2O + D-Glycero-D-manno-heptose1-7-bisphosphate → Phosphate + H+ + D-Glycero-D-manno-heptose1-phosphate  (cytosol)
   Genes: peg.851

4. D-glycero-D-manno-hepose 1-phosphate adenyltransferase, EC 2.7.-.-
   ATP + D-Glycero-D-manno-heptose1-phosphate ⇌ PPi + ADP-D-glycero-D-manno-heptose  (cytosol)
   Genes: peg.849

5. ADP-D-glycero-D-manno-heptose 6-epimerase, EC 5.1.3.20
   ADP-D-glycero-D-manno-heptose ⇌ ADP-L-glycero-D-manno-heptose  (cytosol)
   Genes: peg.850

Genes: peg.851, peg.849, peg.850, peg.848